One subsystem of KBase model GCF_000026345.1, a genome-scale metabolic model of Escherichia coli IAI39: 112 reactions and 22 genes.
The model file names no subsystems; reactions are grouped by the subsystem or pathway that their identifiers have in BiGG, VMH, KEGG or MetaCyc, so a group may be only a fragment of its pathway.

1. Lysophospholipase L1 (2-acylglycerophosphoethanolamine, n-C16:1) (periplasm), EC 3.1.1.5
   H2O + 1-Acyl-sn-glycero-3-phosphoethanolamine hexadec-9-enoyl <=> H+ + Glycerophosphoethanolamine + hexadecenoate  (cytosol)
   Genes: ECIAI39_3184

2. Lysophospholipase L2 (2-acylglycerophosphoethanolamine, n-C12:0), EC 3.1.1.5
   H2O + 2-Acyl-sn-glycero-3-phosphoethanolamine dodecanoyl <=> H+ + Glycerophosphoethanolamine + ddca  (cytosol)
   Genes: ECIAI39_3184

3. Lysophospholipase L1 (2-acylglycerophosphoethanolamine, n-C18:1) (periplasm), EC 3.1.1.5
   H2O + L-2-Lysophosphatidylethanolamine <=> H+ + Glycerophosphoethanolamine + octadecenoate  (cytosol)
   Genes: ECIAI39_3184

4. Lysophospholipase L2 (2-acylglycerophosphoethanolamine, n-C16:0), EC 3.1.1.5
   H2O + 2-Acyl-sn-glycero-3-phosphoethanolamine (n-C16:0) <=> H+ + Palmitate + Glycerophosphoethanolamine  (cytosol)
   Genes: ECIAI39_3184

5. Lysophospholipase L1 (2-acylglycerophosphotidate, n-C16:0) (periplasm), EC 3.1.1.5
   H2O + 1-hexadecanoyl-sn-glycerol 3-phosphate <=> 2 H+ + Glycerol-3-phosphate + Palmitate  (cytosol)
   Genes: ECIAI39_3184

6. Lysophospholipase L2 (2-acylglycerophosphotidate, n-C12:0), EC 3.1.1.5
   H2O + 2-dodecanoyl-sn-glycerol 3-phosphate <=> 2 H+ + Glycerol-3-phosphate + ddca  (cytosol)
   Genes: ECIAI39_3184

7. Lysophospholipase L1 (2-acylglycerophosphotidate, n-C12:0) (periplasm), EC 3.1.1.5
   H2O + 1-dodecanoyl-sn-glycerol 3-phosphate <=> H+ + Glycerol-3-phosphate + ddca  (cytosol)
   Genes: ECIAI39_3184

8. Lysophospholipase L2 (2-acylglycerophosphotidate, n-C18:1), EC 3.1.1.5
   H2O + 2-octadec-11-enoyl-sn-glycerol 3-phosphate <=> 2 H+ + Glycerol-3-phosphate + octadecenoate  (cytosol)
   Genes: ECIAI39_3184

9. Lysophospholipase L1 (2-acylglycerophosphotidate, n-C18:1) (periplasm), EC 3.1.1.5
   H2O + 1-octadec-11-enoyl-sn-glycerol 3-phosphate <=> 2 H+ + Glycerol-3-phosphate + octadecenoate  (cytosol)
   Genes: ECIAI39_3184

10. sn-Glycerol-3-phosphate:NADP+ 2-oxidoreductase, EC 1.1.1.94
   NADP + Glycerol-3-phosphate <=> NADPH + H+ + Glycerone-phosphate  (cytosol)
   Genes: ECIAI39_4129
   KEGG R00844

11. sn-Glycerol-3-phosphate:NAD+ 2-oxidoreductase, EC 1.1.1.8, 1.1.1.94
   NAD + Glycerol-3-phosphate <=> NADH + H+ + Glycerone-phosphate  (cytosol)
   Genes: ECIAI39_4129
   KEGG R00842

12. sn-Glycerol-3-phosphate:(acceptor) 2-oxidoreductase, EC 1.1.5.3, 1.1.99.5
   FAD + H+ + Glycerol-3-phosphate <=> Glycerone-phosphate + FADH2  (cytosol)
   Genes: ECIAI39_2385 or ECIAI39_3906 or ECIAI39_2384
   KEGG R00848

13. glycerol-3-phosphate acyltransferase (C18:0), EC 2.3.1.15
   H+ + Glycerol-3-phosphate + Octadecanoyl-ACP => ACP + 1-octadecanoyl-sn-glycerol 3-phosphate  (cytosol)
   Genes: ECIAI39_4462 or (ECIAI39_3555 and ECIAI39_2071)

14. Lysophospholipase L1 (2-acylglycerophosphotidate, n-C18:0) (periplasm), EC 3.1.1.5
   H2O + 1-octadecanoyl-sn-glycerol 3-phosphate <=> H+ + Glycerol-3-phosphate + ocdca  (cytosol)
   Genes: ECIAI39_3184

15. Phosphatidylglycerol synthase (n-C16:0), EC 2.7.8.5
   Glycerol-3-phosphate + CDP-1,2-dihexadecanoylglycerol <=> CMP + Phosphatidylglycerophosphate dihexadecanoyl  (cytosol)
   Genes: ECIAI39_1712 and ECIAI39_1143

16. phosphatidylglycerol phosphate phosphatase (n-C16:0), EC 3.1.3.27
   H2O + Phosphatidylglycerophosphate dihexadecanoyl => Phosphate + H+ + Phosphatidylglycerol dihexadecanoyl  (cytosol)
   Genes: ECIAI39_0258 or ECIAI39_1619

17. Phosphatidylglycerol synthase (n-C18:1), EC 2.7.8.5
   Glycerol-3-phosphate + CDP-1,2-dioctadec-11-enoylglycerol <=> CMP + Phosphatidylglycerophosphate dioctadec-11-enoyl  (cytosol)
   Genes: ECIAI39_1712 and ECIAI39_1143

18. phosphatidylglycerol phosphate phosphatase (n-C18:1), EC 3.1.3.27
   H2O + Phosphatidylglycerophosphate dioctadec-11-enoyl => Phosphate + H+ + Phosphatidylglycerol dioctadec-11-enoyl  (cytosol)
   Genes: ECIAI39_0258 or ECIAI39_1619

19. Lysophospholipase L2 (2-acylglycerophosphotidate, n-C18:0), EC 3.1.1.5
   H2O + 2-octadecanoyl-sn-glycerol 3-phosphate <=> 2 H+ + Glycerol-3-phosphate + ocdca  (cytosol)
   Genes: ECIAI39_3184

20. Lysophospholipase L2 (2-acylglycerophosphotidate, n-C16:1), EC 3.1.1.5
   H2O + 2-hexadec-9-enoyl-sn-glycerol 3-phosphate <=> 2 H+ + Glycerol-3-phosphate + hexadecenoate  (cytosol)
   Genes: ECIAI39_3184

21. glycerol-3-phosphate acyltransferase (C12:0), EC 2.3.1.15
   Glycerol-3-phosphate + Dodecanoyl-ACP => ACP + 1-dodecanoyl-sn-glycerol 3-phosphate  (cytosol)
   Genes: ECIAI39_4462 or (ECIAI39_3555 and ECIAI39_2071)

22. 1-tetradecanoyl-sn-glycerol 3-phosphate O-acyltransferase (n-C12:0), EC 2.3.1.51
   H+ + Dodecanoyl-ACP + 1-dodecanoyl-sn-glycerol 3-phosphate => ACP + 1,2-didodecanoyl-sn-glycerol 3-phosphate  (cytosol)
   Genes: ECIAI39_3511

23. CDP-diacylglycerol synthetase (n-C12:0), EC 2.7.7.41
   CTP + 1,2-didodecanoyl-sn-glycerol 3-phosphate <=> PPi + H+ + CDP-1,2-didodecanoylglycerol  (cytosol)
   Genes: ECIAI39_0178 and ECIAI39_1713

24. Phosphatidylserine syntase (n-C12:0), EC 2.7.8.8
   L-Serine + CDP-1,2-didodecanoylglycerol => CMP + 2 H+ + phosphatidylserine didodecanoyl  (cytosol)
   Genes: ECIAI39_2793

25. Phosphatidylserine decarboxylase (n-C12:0), EC 4.1.1.65
   2 H+ + phosphatidylserine didodecanoyl <=> CO2 + phosphatidylethanolamine didodecanoyl  (cytosol)
   Genes: ECIAI39_4625

26. CDP-Diacylglycerol pyrophostatase (n-C12:0), EC 3.6.1.26
   H2O + CDP-1,2-didodecanoylglycerol => CMP + H+ + 1,2-didodecanoyl-sn-glycerol 3-phosphate  (cytosol)
   Genes: ECIAI39_3078

27. diacylglycerol kinase (n-C12:0), EC 2.7.1.107
   ATP + 1,2-Diacyl-sn-glycerol didodecanoyl <=> ADP + 1,2-didodecanoyl-sn-glycerol 3-phosphate  (cytosol)
   Genes: ECIAI39_4463

28. Phosphatidylglycerol synthase (n-C12:0), EC 2.7.8.5
   Glycerol-3-phosphate + CDP-1,2-didodecanoylglycerol <=> CMP + Phosphatidylglycerophosphate didodecanoyl  (cytosol)
   Genes: ECIAI39_1712 and ECIAI39_1143

29. phosphatidylglycerol phosphate phosphatase (n-C14:0), EC 3.1.3.27
   H2O + Phosphatidylglycerophosphate didodecanoyl => Phosphate + H+ + Phosphatidylglycerol didodecanoyl  (cytosol)
   Genes: ECIAI39_0258 or ECIAI39_1619

30. Phosphatidylglycerol synthase (n-C18:0), EC 2.7.8.5
   Glycerol-3-phosphate + CDP-1,2-dioctadecanoylglycerol <=> CMP + Phosphatidylglycerophosphate dioctadecanoyl  (cytosol)
   Genes: ECIAI39_1712 and ECIAI39_1143

31. phosphatidylglycerol phosphate phosphatase (n-C18:0), EC 3.1.3.27
   H2O + Phosphatidylglycerophosphate dioctadecanoyl => Phosphate + H+ + Phosphatidylglycerol dioctadecanoyl  (cytosol)
   Genes: ECIAI39_0258 or ECIAI39_1619

32. Lysophospholipase L2 (2-acylglycerophosphotidate, n-C16:0), EC 3.1.1.5
   H2O + 2-hexadecanoyl-sn-glycerol 3-phosphate <=> 2 H+ + Glycerol-3-phosphate + Palmitate  (cytosol)
   Genes: ECIAI39_3184

33. glycerol-3-phosphate acyltransferase (C14:0), EC 2.3.1.15
   Glycerol-3-phosphate + Myristoyl-ACP => ACP + 1-tetradecanoyl-sn-glycerol 3-phosphate  (cytosol)
   Genes: ECIAI39_4462 or (ECIAI39_3555 and ECIAI39_2071)

34. 1-tetradecanoyl-sn-glycerol 3-phosphate O-acyltransferase (n-C14:0), EC 2.3.1.51
   H+ + Myristoyl-ACP + 1-tetradecanoyl-sn-glycerol 3-phosphate => ACP + 1,2-ditetradecanoyl-sn-glycerol 3-phosphate  (cytosol)
   Genes: ECIAI39_3511

35. CDP-diacylglycerol synthetase (n-C14:0), EC 2.7.7.41
   CTP + 1,2-ditetradecanoyl-sn-glycerol 3-phosphate <=> PPi + H+ + CDP-1,2-ditetradecanoylglycerol  (cytosol)
   Genes: ECIAI39_0178 and ECIAI39_1713

36. Phosphatidylserine syntase (n-C14:0), EC 2.7.8.8
   L-Serine + CDP-1,2-ditetradecanoylglycerol => CMP + 2 H+ + phosphatidylserine ditetradecanoyl  (cytosol)
   Genes: ECIAI39_2793

37. Phosphatidylserine decarboxylase (n-C14:0), EC 4.1.1.65
   2 H+ + phosphatidylserine ditetradecanoyl <=> CO2 + phosphatidylethanolamine ditetradecanoyl  (cytosol)
   Genes: ECIAI39_4625

38. CDP-Diacylglycerol pyrophostatase (n-C14:0), EC 3.6.1.26
   H2O + CDP-1,2-ditetradecanoylglycerol => CMP + H+ + 1,2-ditetradecanoyl-sn-glycerol 3-phosphate  (cytosol)
   Genes: ECIAI39_3078

39. diacylglycerol kinase (n-C14:0), EC 2.7.1.107
   ATP + 1,2-Diacyl-sn-glycerol ditetradecanoyl <=> ADP + 1,2-ditetradecanoyl-sn-glycerol 3-phosphate  (cytosol)
   Genes: ECIAI39_4463

40. Phosphatidylglycerol synthase (n-C14:0), EC 2.7.8.5
   Glycerol-3-phosphate + CDP-1,2-ditetradecanoylglycerol <=> CMP + Phosphatidylglycerophosphate ditetradecanoyl  (cytosol)
   Genes: ECIAI39_1712 and ECIAI39_1143

41. phosphatidylglycerol phosphate phosphatase (n-C14:0), EC 3.1.3.27
   H2O + Phosphatidylglycerophosphate ditetradecanoyl => Phosphate + H+ + Phosphatidylglycerol ditetradecanoyl  (cytosol)
   Genes: ECIAI39_0258 or ECIAI39_1619

42. Lysophospholipase L1 (2-acylglycerophosphotidate, n-C14:0) (periplasm), EC 3.1.1.5
   H2O + 1-tetradecanoyl-sn-glycerol 3-phosphate <=> H+ + Glycerol-3-phosphate + Myristic acid  (cytosol)
   Genes: ECIAI39_3184

43. glycerol-3-phosphate acyltransferase (C18:1), EC 2.3.1.15
   2 H+ + Glycerol-3-phosphate + Octadecenoyl-ACP => ACP + 1-octadec-11-enoyl-sn-glycerol 3-phosphate  (cytosol)
   Genes: ECIAI39_4462 or (ECIAI39_3555 and ECIAI39_2071)

44. 1-octadec-7-enoyl-sn-glycerol 3-phosphate O-acyltransferase (n-C18:1), EC 2.3.1.51
   H+ + Octadecenoyl-ACP + 1-octadec-11-enoyl-sn-glycerol 3-phosphate => ACP + 1,2-dioctadec-11-enoyl-sn-glycerol 3-phosphate  (cytosol)
   Genes: ECIAI39_3511

45. diacylglycerol kinase (n-C18:1), EC 2.7.1.107
   ATP + 1,2-Diacyl-sn-glycerol dioctadec-11-enoyl <=> ADP + 1,2-dioctadec-11-enoyl-sn-glycerol 3-phosphate  (cytosol)
   Genes: ECIAI39_4463

46. CDP-diacylglycerol synthetase (n-C18:1), EC 2.7.7.41
   CTP + 1,2-dioctadec-11-enoyl-sn-glycerol 3-phosphate <=> PPi + H+ + CDP-1,2-dioctadec-11-enoylglycerol  (cytosol)
   Genes: ECIAI39_0178 and ECIAI39_1713

47. CDP-Diacylglycerol pyrophostatase (n-C18:1), EC 3.6.1.26
   H2O + CDP-1,2-dioctadec-11-enoylglycerol => CMP + H+ + 1,2-dioctadec-11-enoyl-sn-glycerol 3-phosphate  (cytosol)
   Genes: ECIAI39_3078

48. Phosphatidylserine syntase (n-C18:1), EC 2.7.8.8
   L-Serine + CDP-1,2-dioctadec-11-enoylglycerol => CMP + 2 H+ + phosphatidylserine dioctadec-11-enoyl  (cytosol)
   Genes: ECIAI39_2793

49. Phosphatidylserine decarboxylase (n-C18:1), EC 4.1.1.65
   2 H+ + phosphatidylserine dioctadec-11-enoyl <=> CO2 + phosphatidylethanolamine dioctadec-11-enoyl  (cytosol)
   Genes: ECIAI39_4625

50. Phosphatidylglycerol synthase (n-C14:1), EC 2.7.8.5
   Glycerol-3-phosphate + CDP-1,2-ditetradec-7-enoylglycerol <=> CMP + Phosphatidylglycerophosphate ditetradec-7-enoyl  (cytosol)
   Genes: ECIAI39_1712 and ECIAI39_1143

51. phosphatidylglycerol phosphate phosphatase (n-C14:1), EC 3.1.3.27
   H2O + Phosphatidylglycerophosphate ditetradec-7-enoyl => Phosphate + H+ + Phosphatidylglycerol ditetradec-7-enoyl  (cytosol)
   Genes: ECIAI39_0258 or ECIAI39_1619

52. Lysophospholipase L2 (2-acylglycerophosphotidate, n-C14:0), EC 3.1.1.5
   H2O + 2-tetradecanoyl-sn-glycerol 3-phosphate <=> 2 H+ + Glycerol-3-phosphate + Myristic acid  (cytosol)
   Genes: ECIAI39_3184

53. glycerol-3-phosphate acyltransferase (C14:1), EC 2.3.1.15
   2 H+ + Glycerol-3-phosphate + Tetradecenoyl-ACP => ACP + 1-tetradec-7-enoyl-sn-glycerol 3-phosphate  (cytosol)
   Genes: ECIAI39_4462 or (ECIAI39_3555 and ECIAI39_2071)

54. Lysophospholipase L1 (2-acylglycerophosphotidate, n-C14:1) (periplasm), EC 3.1.1.5
   H2O + 1-tetradec-7-enoyl-sn-glycerol 3-phosphate => 2 H+ + Glycerol-3-phosphate + tetradecenoate  (cytosol)
   Genes: ECIAI39_3184

55. glycerol-3-phosphate acyltransferase (C16:1), EC 2.3.1.15
   2 H+ + Glycerol-3-phosphate + Hexadecenoyl-ACP => ACP + 1-hexadec-9-enoyl-sn-glycerol 3-phosphate  (cytosol)
   Genes: ECIAI39_4462 or (ECIAI39_3555 and ECIAI39_2071)

56. 1-hexadec-7-enoyl-sn-glycerol 3-phosphate O-acyltransferase (n-C16:1), EC 2.3.1.51
   H+ + Hexadecenoyl-ACP + 1-hexadec-9-enoyl-sn-glycerol 3-phosphate => ACP + 1,2-dihexadec-9-enoyl-sn-glycerol 3-phosphate  (cytosol)
   Genes: ECIAI39_3511

57. CDP-diacylglycerol synthetase (n-C16:1), EC 2.7.7.41
   CTP + 1,2-dihexadec-9-enoyl-sn-glycerol 3-phosphate <=> PPi + H+ + CDP-1,2-dihexadec-9-enoylglycerol  (cytosol)
   Genes: ECIAI39_0178 and ECIAI39_1713

58. Phosphatidylserine syntase (n-C16:1), EC 2.7.8.8
   L-Serine + CDP-1,2-dihexadec-9-enoylglycerol => CMP + 2 H+ + phosphatidylserine dihexadec-9-enoyl  (cytosol)
   Genes: ECIAI39_2793

59. Phosphatidylserine decarboxylase (n-C16:1), EC 4.1.1.65
   2 H+ + phosphatidylserine dihexadec-9-enoyl <=> CO2 + phosphatidylethanolamine dihexadec-9enoyl  (cytosol)
   Genes: ECIAI39_4625

60. CDP-Diacylglycerol pyrophostatase (n-C16:1), EC 3.6.1.26
   H2O + CDP-1,2-dihexadec-9-enoylglycerol => CMP + H+ + 1,2-dihexadec-9-enoyl-sn-glycerol 3-phosphate  (cytosol)
   Genes: ECIAI39_3078

61. diacylglycerol kinase (n-C16:1), EC 2.7.1.107
   ATP + 1,2-Diacyl-sn-glycerol dihexadec-9-enoyl <=> ADP + 1,2-dihexadec-9-enoyl-sn-glycerol 3-phosphate  (cytosol)
   Genes: ECIAI39_4463

62. Phosphatidylglycerol synthase (n-C16:1), EC 2.7.8.5
   Glycerol-3-phosphate + CDP-1,2-dihexadec-9-enoylglycerol <=> CMP + Phosphatidylglycerophosphate dihexadec-9-enoyl  (cytosol)
   Genes: ECIAI39_1712 and ECIAI39_1143

63. phosphatidylglycerol phosphate phosphatase (n-C16:1), EC 3.1.3.27
   H2O + Phosphatidylglycerophosphate dihexadec-9-enoyl => Phosphate + H+ + Phosphatidylglycerol dihexadec-9-enoyl  (cytosol)
   Genes: ECIAI39_0258 or ECIAI39_1619

64. Lysophospholipase L1 (2-acylglycerophosphotidate, n-C16:1) (periplasm), EC 3.1.1.5
   H2O + 1-hexadec-9-enoyl-sn-glycerol 3-phosphate <=> 2 H+ + Glycerol-3-phosphate + hexadecenoate  (cytosol)
   Genes: ECIAI39_3184

65. glycerol-3-phosphate acyltransferase (C16:0), EC 2.3.1.15
   2 H+ + Glycerol-3-phosphate + Palmitoyl-ACP => ACP + 1-hexadecanoyl-sn-glycerol 3-phosphate  (cytosol)
   Genes: ECIAI39_4462 or (ECIAI39_3555 and ECIAI39_2071)

66. 1-hexadecanoyl-sn-glycerol 3-phosphate O-acyltransferase (n-C16:0), EC 2.3.1.51
   H+ + Palmitoyl-ACP + 1-hexadecanoyl-sn-glycerol 3-phosphate => ACP + 1,2-dihexadecanoyl-sn-glycerol 3-phosphate  (cytosol)
   Genes: ECIAI39_3511

67. diacylglycerol kinase (n-C16:0), EC 2.7.1.107
   ATP + 1,2-Diacyl-sn-glycerol dihexadecanoyl <=> ADP + 1,2-dihexadecanoyl-sn-glycerol 3-phosphate  (cytosol)
   Genes: ECIAI39_4463

68. CDP-diacylglycerol synthetase (n-C16:0), EC 2.7.7.41
   CTP + 1,2-dihexadecanoyl-sn-glycerol 3-phosphate <=> PPi + H+ + CDP-1,2-dihexadecanoylglycerol  (cytosol)
   Genes: ECIAI39_0178 and ECIAI39_1713

69. CDP-Diacylglycerol pyrophostatase (n-C16:0), EC 3.6.1.26
   H2O + CDP-1,2-dihexadecanoylglycerol => CMP + H+ + 1,2-dihexadecanoyl-sn-glycerol 3-phosphate  (cytosol)
   Genes: ECIAI39_3078

70. Phosphatidylserine syntase (n-C16:0), EC 2.7.8.8
   L-Serine + CDP-1,2-dihexadecanoylglycerol => CMP + 2 H+ + phosphatidylserine dihexadecanoyl  (cytosol)
   Genes: ECIAI39_2793

71. Phosphatidylserine decarboxylase (n-C16:0), EC 4.1.1.65
   2 H+ + phosphatidylserine dihexadecanoyl <=> CO2 + phosphatidylethanolamine dihexadecanoyl  (cytosol)
   Genes: ECIAI39_4625

72. Lysophospholipase L1 (2-acylglycerophosphoglycerol, n-C16:1) (periplasm), EC 3.1.1.5
   H2O + 1-Acyl-sn-glycero-3-phosphoglycerol hexadec-9-enoyl <=> H+ + Glycerophosphoglycerol + hexadecenoate  (cytosol)
   Genes: ECIAI39_3184

73. Glycerophosphodiester phosphodiesterase (Glycerophosphoglycerol), EC 3.1.4.46
   H2O + Glycerophosphoglycerol => H+ + Glycerol-3-phosphate + Glycerol  (cytosol)
   Genes: ECIAI39_3929 or ECIAI39_2382

74. Lysophospholipase L2 (2-acylglycerophosphoglycerol, n-C12:0), EC 3.1.1.5
   H2O + 2-Acyl-sn-glycero-3-phosphoglycerol dodecanoyl <=> H+ + ddca + Glycerophosphoglycerol  (cytosol)
   Genes: ECIAI39_3184

75. Lysophospholipase L1 (2-acylglycerophosphoethanolamine, n-C12:0) (periplasm), EC 3.1.1.5
   H2O + 1-Acyl-sn-glycero-3-phosphoethanolamine dodecanoyl <=> H+ + Glycerophosphoethanolamine + ddca  (cytosol)
   Genes: ECIAI39_3184

76. Lysophospholipase L2 (2-acylglycerophosphoethanolamine, n-C18:1), EC 3.1.1.5
   H2O + 2-Acyl-sn-glycero-3-phosphoethanolamine octadec-11-enoyl <=> H+ + Glycerophosphoethanolamine + octadecenoate  (cytosol)
   Genes: ECIAI39_3184

77. Lysophospholipase L2 (2-acylglycerophosphoethanolamine, n-C14:0), EC 3.1.1.5
   H2O + 2-Acyl-sn-glycero-3-phosphoethanolamine tetradecanoyl <=> H+ + Glycerophosphoethanolamine + Myristic acid  (cytosol)
   Genes: ECIAI39_3184

78. Lysophospholipase L2 (2-acylglycerophosphoethanolamine, n-C18:0), EC 3.1.1.5
   H2O + 2-Acyl-sn-glycero-3-phosphoethanolamine (n-C18:0) <=> H+ + Glycerophosphoethanolamine + ocdca  (cytosol)
   Genes: ECIAI39_3184

79. Lysophospholipase L1 (2-acylglycerophosphoethanolamine, n-C14:0) (periplasm), EC 3.1.1.5
   H2O + 1-Acyl-sn-glycero-3-phosphoethanolamine tetradecanoyl <=> H+ + Glycerophosphoethanolamine + Myristic acid  (cytosol)
   Genes: ECIAI39_3184

80. sn-Glycero-3-phosphoethanolamine glycerophosphohydrolase, EC 3.1.4.2, 3.1.4.46
   H2O + Glycerophosphoethanolamine => H+ + Glycerol-3-phosphate + Aminoethanol  (cytosol)
   Genes: ECIAI39_3929 or ECIAI39_2382
   KEGG R01470

81. ethanolamine ammonia-lyase (acetaldehyde-forming), EC 4.3.1.7
   Aminoethanol => NH3 + Acetaldehyde  (cytosol)
   Genes: ECIAI39_2585
   KEGG R00749

82. Lysophospholipase L1 (2-acylglycerophosphoethanolamine, n-C16:0) (periplasm), EC 3.1.1.5
   H2O + 1-Acyl-sn-glycero-3-phosphoethanolamine hexadecanoyl <=> H+ + Palmitate + Glycerophosphoethanolamine  (cytosol)
   Genes: ECIAI39_3184

83. Lysophospholipase L1 (2-acylglycerophosphoglycerol, n-C16:0) (periplasm), EC 3.1.1.5
   H2O + 1-Acyl-sn-glycero-3-phosphoglycerol hexadecanoyl <=> H+ + Palmitate + Glycerophosphoglycerol  (cytosol)
   Genes: ECIAI39_3184

84. Lysophospholipase L2 (2-acylglycerophosphoglycerol, n-C16:0), EC 3.1.1.5
   H2O + 2-Acyl-sn-glycero-3-phosphoglycerol hexadecanoyl <=> H+ + Palmitate + Glycerophosphoglycerol  (cytosol)
   Genes: ECIAI39_3184

85. Lysophospholipase L1 (2-acylglycerophosphoglycerol, n-C18:0) (periplasm), EC 3.1.1.5
   H2O + 1-Acyl-sn-glycero-3-phosphoglycerol octadecanoyl <=> H+ + ocdca + Glycerophosphoglycerol  (cytosol)
   Genes: ECIAI39_3184

86. Lysophospholipase L2 (2-acylglycerophosphoglycerol, n-C18:0), EC 3.1.1.5
   H2O + 2-Acyl-sn-glycero-3-phosphoglycerol octadecanoyl <=> H+ + ocdca + Glycerophosphoglycerol  (cytosol)
   Genes: ECIAI39_3184

87. Lysophospholipase L1 (2-acylglycerophosphoglycerol, n-C14:1) (periplasm), EC 3.1.1.5
   H2O + 1-Acyl-sn-glycero-3-phosphoglycerol tetradec-7-enoyl <=> H+ + Glycerophosphoglycerol + tetradecenoate  (cytosol)
   Genes: ECIAI39_3184

88. Lysophospholipase L2 (2-acylglycerophosphoglycerol, n-C14:0), EC 3.1.1.5
   H2O + 2-Acyl-sn-glycero-3-phosphoglycerol tetradecanoyl <=> H+ + Glycerophosphoglycerol + Myristic acid  (cytosol)
   Genes: ECIAI39_3184

89. Lysophospholipase L2 (2-acylglycerophosphoglycerol, n-C18:1), EC 3.1.1.5
   H2O + 2-Acyl-sn-glycero-3-phosphoglycerol octadec-11-enoyl <=> H+ + Glycerophosphoglycerol + octadecenoate  (cytosol)
   Genes: ECIAI39_3184

90. Lysophospholipase L1 (2-acylglycerophosphoglycerol, n-C12:0) (periplasm), EC 3.1.1.5
   H2O + 1-Acyl-sn-glycero-3-phosphoglycerol dodecanoyl <=> H+ + ddca + Glycerophosphoglycerol  (cytosol)
   Genes: ECIAI39_3184

91. Lysophospholipase L1 (2-acylglycerophosphoglycerol, n-C14:0) (periplasm), EC 3.1.1.5
   H2O + 1-Acyl-sn-glycero-3-phosphoglycerol tetradecanoyl <=> H+ + Glycerophosphoglycerol + Myristic acid  (cytosol)
   Genes: ECIAI39_3184

92. Lysophospholipase L1 (2-acylglycerophosphoglycerol, n-C18:1) (periplasm), EC 3.1.1.5
   H2O + 1-Acyl-sn-glycero-3-phosphoglycerol octadec-11-enoyl <=> H+ + Glycerophosphoglycerol + octadecenoate  (cytosol)
   Genes: ECIAI39_3184

93. Lysophospholipase L2 (2-acylglycerophosphoglycerol, n-C16:1), EC 3.1.1.5
   H2O + 2-Acyl-sn-glycero-3-phosphoglycerol hexadec-9-enoyl <=> H+ + Glycerophosphoglycerol + hexadecenoate  (cytosol)
   Genes: ECIAI39_3184

94. Lysophospholipase L2 (2-acylglycerophosphoethanolamine, n-C16:1), EC 3.1.1.5
   H2O + 2-Acyl-sn-glycero-3-phosphoethanolamine hexadec-9-enoyl <=> H+ + Glycerophosphoethanolamine + hexadecenoate  (cytosol)
   Genes: ECIAI39_3184

95. Lysophospholipase L1 (2-acylglycerophosphoethanolamine, n-C14:1) (periplasm), EC 3.1.1.5
   H2O + 1-Acyl-sn-glycero-3-phosphoethanolamine tetradec-7-enoyl <=> H+ + Glycerophosphoethanolamine + tetradecenoate  (cytosol)
   Genes: ECIAI39_3184

96. 1-tetradec-7-enoyl-sn-glycerol 3-phosphate O-acyltransferase (n-C14:1), EC 2.3.1.51
   H+ + Tetradecenoyl-ACP + 1-tetradec-7-enoyl-sn-glycerol 3-phosphate => ACP + 1,2-ditetradec-7-enoyl-sn-glycerol 3-phosphate  (cytosol)
   Genes: ECIAI39_3511

97. diacylglycerol kinase (n-C14:1), EC 2.7.1.107
   ATP + 1,2-Diacyl-sn-glycerol ditetradec-7-enoyl <=> ADP + 1,2-ditetradec-7-enoyl-sn-glycerol 3-phosphate  (cytosol)
   Genes: ECIAI39_4463

98. CDP-diacylglycerol synthetase (n-C14:1), EC 2.7.7.41
   CTP + 1,2-ditetradec-7-enoyl-sn-glycerol 3-phosphate <=> PPi + H+ + CDP-1,2-ditetradec-7-enoylglycerol  (cytosol)
   Genes: ECIAI39_0178 and ECIAI39_1713

99. CDP-Diacylglycerol pyrophostatase (n-C14:1), EC 3.6.1.26
   H2O + CDP-1,2-ditetradec-7-enoylglycerol => CMP + H+ + 1,2-ditetradec-7-enoyl-sn-glycerol 3-phosphate  (cytosol)
   Genes: ECIAI39_3078

100. Phosphatidylserine syntase (n-C14:1), EC 2.7.8.8
   L-Serine + CDP-1,2-ditetradec-7-enoylglycerol => CMP + 2 H+ + phosphatidylserine ditetradec-7-enoyl  (cytosol)
   Genes: ECIAI39_2793

101. Phosphatidylserine decarboxylase (n-C14:1), EC 4.1.1.65
   2 H+ + phosphatidylserine ditetradec-7-enoyl <=> CO2 + phosphatidylethanolamine ditetradec-7-enoyl  (cytosol)
   Genes: ECIAI39_4625

102. 1-octadecanoyl-sn-glycerol 3-phosphate O-acyltransferase (n-C18:0), EC 2.3.1.51
   2 H+ + Octadecanoyl-ACP + 1-octadecanoyl-sn-glycerol 3-phosphate => ACP + 1,2-dioctadecanoyl-sn-glycerol 3-phosphate  (cytosol)
   Genes: ECIAI39_3511

103. CDP-diacylglycerol synthetase (n-C18:0), EC 2.7.7.41
   CTP + 1,2-dioctadecanoyl-sn-glycerol 3-phosphate <=> PPi + H+ + CDP-1,2-dioctadecanoylglycerol  (cytosol)
   Genes: ECIAI39_0178 and ECIAI39_1713

104. Phosphatidylserine syntase (n-C18:0), EC 2.7.8.8
   L-Serine + CDP-1,2-dioctadecanoylglycerol => CMP + 2 H+ + phosphatidylserine dioctadecanoyl  (cytosol)
   Genes: ECIAI39_2793

105. Phosphatidylserine decarboxylase (n-C18:0), EC 4.1.1.65
   2 H+ + phosphatidylserine dioctadecanoyl <=> CO2 + phosphatidylethanolamine dioctadecanoyl  (cytosol)
   Genes: ECIAI39_4625

106. CDP-Diacylglycerol pyrophostatase (n-C18:0), EC 3.6.1.26
   H2O + CDP-1,2-dioctadecanoylglycerol => CMP + H+ + 1,2-dioctadecanoyl-sn-glycerol 3-phosphate  (cytosol)
   Genes: ECIAI39_3078

107. diacylglycerol kinase (n-C18:0), EC 2.7.1.107
   ATP + 1,2-Diacyl-sn-glycerol dioctadecanoyl <=> ADP + 1,2-dioctadecanoyl-sn-glycerol 3-phosphate  (cytosol)
   Genes: ECIAI39_4463

108. sn-Glycero-3-phosphocholine glycerophosphohydrolase, EC 3.1.4.2, 3.1.4.46
   H2O + Glycerophosphocholine => H+ + Glycerol-3-phosphate + Choline  (cytosol)
   Genes: ECIAI39_3929 or ECIAI39_2382
   KEGG R01030

109. Lysophospholipase L2 (2-acylglycerophosphoglycerol, n-C14:1), EC 3.1.1.5
   H2O + 2-Acyl-sn-glycero-3-phosphoglycerol tetradec-7-enoyl => H+ + Glycerophosphoglycerol + tetradecenoate  (cytosol)
   Genes: ECIAI39_3184

110. Lysophospholipase L2 (2-acylglycerophosphoethanolamine, n-C14:1), EC 3.1.1.5
   H2O + 2-Acyl-sn-glycero-3-phosphoethanolamine tetradec-7-enoyl => H+ + Glycerophosphoethanolamine + tetradecenoate  (cytosol)
   Genes: ECIAI39_3184

111. Lysophospholipase L1 (2-acylglycerophosphoethanolamine, n-C18:0) (periplasm), EC 3.1.1.5
   H2O + H+ + L-2-Lysophosphatidylethanolamine => Glycerophosphoethanolamine + ocdca  (cytosol)
   Genes: ECIAI39_3184

112. Lysophospholipase L2 (2-acylglycerophosphotidate, n-C14:1), EC 3.1.1.5
   H2O + 2-tetradec-7-enoyl-sn-glycerol 3-phosphate => 2 H+ + Glycerol-3-phosphate + tetradecenoate  (cytosol)
   Genes: ECIAI39_3184

Subsystem: Glycerophospholipid metabolism